Pathway: Aminobenzoate degradation - Streptomyces sp. FR-008
KEGG pathway stfr00627
Organism: Streptomyces sp. FR-008 (Prokaryotes > Bacteria > Actinomycetota > Streptomyces)
Derived from the reference map by orthology, which does not show that the pathway is active here.
Only part of this genome's gene assignments is listed here.
Class: Metabolism > Xenobiotics biodegradation and metabolism

[Reactions]
Phenol => 4-Hydroxybenzoate. 4-Hydroxybenzoate <=> Phenol + CO2 (R01238, EC 4.1.1.61). Catalysed by flavin prenyltransferase: SFR_4223.
Benzamide => Benzoate. Benzamide + H2O <=> Benzoate + Ammonia (R05590, EC 3.5.1.4). Catalysed by amidase: SFR_1182.
